AGORA2 Rhodococcus equi NBRC 101255: genome-scale metabolic model of Rhodococcus equi NBRC 101255 (version 2.01)
AGORA2 reconstructs the metabolism of human-associated microbes: drafts from KBase/ModelSEED refined with the DEMETER pipeline (Heinken et al. 2023, PMID 36658342).

The model has 1416 reactions, 1227 metabolites and 1113 genes. Metabolites by compartment: cytosol 1092, extracellular space 135.

Subsystems (reactions, genes):
- Fatty acid synthesis: 153, 132
- Glycerophospholipid metabolism: 150, 24
- Transport, extracellular: 149, 122
- Exchange/demand reaction: 146, 110
- Nucleotide interconversion: 56, 42
- Cell wall biosynthesis: 52, 30
- Valine, leucine, and isoleucine metabolism: 37, 92
- Vitamin B12 metabolism: 33, 23
- Glycolysis/gluconeogenesis: 29, 57
- Arginine and proline metabolism: 27, 28
- Reactions with no subsystem: 27, 62
- Phenylalanine metabolism: 26, 24
- Folate metabolism: 23, 17
- Citric acid cycle: 22, 27
- Methionine and cysteine metabolism: 21, 22
- Pyruvate metabolism: 20, 41
- Pentose phosphate pathway: 20, 20
- Peptide metabolism: 18, 8
- NAD metabolism: 18, 17
- Histidine metabolism: 18, 33
- Glycine, serine, alanine, and threonine metabolism: 17, 44
- Propanoate metabolism: 14, 66
- Butanoate metabolism: 14, 46
- Tryptophan metabolism: 13, 26
- Vitamin B2 metabolism: 13, 15
- Pyrimidine synthesis: 13, 14
- Terpenoid backbone biosynthesis: 13, 9
- CoA synthesis: 12, 10
- Purine catabolism: 12, 12
- Lysine metabolism: 12, 13
- Purine synthesis: 12, 14
- Tyrosine metabolism: 11, 29
- Starch and sucrose metabolism: 11, 13
- Pyrimidine catabolism: 11, 9
- Glyoxylate and dicarboxylate metabolism: 11, 26
- Glutamate metabolism: 10, 20
- Aminosugar metabolism: 10, 12
- Ubiquinone and other terpenoid-quinone biosynthesis: 10, 12
- Fructose and mannose metabolism: 10, 10
- Vitamin B6 metabolism: 9, 10
- Fatty acid oxidation: 9, 23
- Alanine and aspartate metabolism: 9, 13
- Heme synthesis: 9, 9
- Thiamine metabolism: 9, 12
- Biotin metabolism: 8, 8
- Urea cycle: 7, 8
- Benzoate degradation: 6, 9
- Pentose and glucuronate interconversions: 6, 10
- Galactose metabolism: 6, 8
- Sulfur metabolism: 6, 21
- Beta-alanine metabolism: 5, 15
- Unassigned: 5, 4
- Nucleotide salvage pathway: 4, 4
- Nitrogen metabolism: 4, 2
- Inositol phosphate metabolism: 4, 2
- Cholesterol metabolism: 3, 3
- Ascorbate and aldarate metabolism: 3, 3
- Lipopolysaccharide biosynthesis: 3, 4
- ROS detoxification: 3, 9
- Aminobenzoate degradation: 2, 3
- Glutathione metabolism: 2, 9
- Nucleotide sugar metabolism: 2, 3
- tRNA Charging: 2, 2
- Miscellaneous: 2, 7
- Squalene and cholesterol synthesis: 2, 2
- Bile acid synthesis: 2, 17
- Selenoamino acid metabolism: 2, 2
- Tetrahydrobiopterin metabolism: 1, 1
- Taurine and hypotaurine metabolism: 1, 1
- O-glycan degradation: 1, 2
- Oxidative phosphorylation: 1, 1
- Vitamin A metabolism: 1, 16
- Lipoate metabolism: 1, 1
- Others: 1, 1
- CoA catabolism: 1, 1

Biomass reaction biomass501: 0.0030965 10-Formyltetrahydrofolate + 0.0030965 2-Demethylmenaquinone 8 + 0.0030965 5-Methyltetrahydrofolate + 0.0030965 acyl carrier protein + 0.025011 Peptidoglycan polymer (n subunits) + 0.0030965 Adenosylcobalamin + 0.42793 L-alanine + 0.0030965 S-Adenosyl-L-methionine + 0.2467 L-arginine + 0.20083 L-asparagine + 0.20083 L-aspartate + 40.1102 ATP + 0.0030965 calcium(2+) + 0.0030965 Chloride + 0.010648 cardiolipin (tetraoctadecanoyl, n-C18:0) + 0.010648 cardiolipin (14-methyl-hexadecanoyl, anteiso-C17) + 0.010648 cardiolipin (15-methyl-hexadecanoyl, iso-C17) + 0.0030965 Coenzyme A + 0.0030965 Co2+ + 0.084104 CTP + 0.0030965 Cu2+ + 0.076146 L-cysteine + 0.0099986 dATP + 0.022037 dCTP + 0.022037 dGTP + DNA replication + 0.0099986 dTTP + 0.0030965 Flavin adenine dinucleotide oxidized + 0.0030965 Fe2+ + 0.0030965 Fe3+ + 0.21909 L-glutamine + 0.21909 L-glutamate + 0.50987 Glycine + 0.001806 glycerol teichoic acid (n=45), linked, unsubstituted + 0.001806 glycerol teichoic acid (n=45), linked, D-ala substituted + 0.001806 glycerol teichoic acid (n=45), linked, glucose substituted + 0.0030965 Reduced glutathione + 0.13541 GTP + 35.5403 Water + 0.079264 L-histidine + 0.2418 L-isoleucine + 0.0030965 potassium + 0.37539 L-leucine + 0.28544 L-lysine + 0.1278 L-methionine + 0.0030965 magnesium + 0.0030965 Mn2+ + 0.0030965 Menaquinone 8 + 0.0030965 Nicotinamide adenine dinucleotide + 0.0030965 Nicotinamide adenine dinucleotide phosphate + 0.010648 phosphatidylethanolamine (dioctadecanoyl, n-C18:0) + 0.010648 Phosphatidylethanolamine (14-methyl-hexadecanoyl, anteiso-C17) + 0.010648 Phosphatidylethanolamine (15-methyl-hexadecanoyl, iso-C17) + 0.010648 Phosphatidylglycerol (dioctadecanoyl, n-C18:0) + 0.010648 Phosphatidylglycerol (14-methyl-hexadecanoyl, anteiso-C17) + 0.010648 Phosphatidylglycerol (15-methyl-hexadecanoyl, iso-C17) + 0.15452 L-phenylalanine + 0.0030965 Protoheme + 0.18435 L-proline + Protein biosynthesis + 0.0030965 Putrescine + 0.0030965 Pyridoxal 5-phosphate + 0.0030965 Ubiquinone-8 + 0.0030965 Riboflavin + RNA transcription + 0.17946 L-serine + 0.0030965 Siroheme + 0.0030965 sulfate + 0.0030965 Spermidine + 0.001885 minor teichoic acid (acetylgalactosamine glucose phosphate, n=30) + 0.0030965 5,6,7,8-Tetrahydrofolate + 0.0030965 Thiamine diphosphate + 0.21107 L-threonine + 0.047202 L-tryptophan + 0.12068 L-tyrosine + 0.025011 Undecaprenyl diphosphate + 0.001806 UDP-D-glucuronate + 0.090832 UTP + 0.35223 L-valine + 0.0030965 Zinc => 0.025011 Peptidoglycan polymer (n-1 subunits) + 40 ADP + 0.0030965 apoprotein + Produced biomass + 0.0030965 Cobinamide + 0.0030965 5,6-Dimethylbenzimidazole + 40 proton + 39.9969 hydrogenphosphate + 0.48459 Diphosphate